Metabolic pathways - Pseudomonas moorei (part 4 of 10)
KEGG pathway pmor01100
Organism: Pseudomonas moorei (Prokaryotes > Bacteria > other Gammaproteobacteria > Pseudomonas)
The steps and any description are KEGG's general ones. This genome's genes are matched to them by orthology.

[Und-P-alpha-L-Ara4N biosynthesis, UDP-Glc => UDP-L-Ara4FN => Und-P-alpha-L-Ara4N (module M00761, complete in this genome)]
6. Undecaprenyl phosphate alpha-L-Ara4FN <=> Undecaprenyl phosphate alpha-L-Ara4N. Undecaprenyl phosphate alpha-L-Ara4FN + H2O <=> Undecaprenyl phosphate alpha-L-Ara4N + Formate (R07662, EC 3.5.1.-). Catalysed by undecaprenyl phosphate-alpha-L-ara4FN deformylase: arnD (PMm318_A41440).

[Pyrimidine deoxyribonucleotide biosynthesis, UDP => dTTP (module M00938, complete in this genome)]
1. UDP <=> dUDP. Reaction R02018 (PMm318_A59270, PMm318_A59670), as in step 7 of module M00053.
2. dUDP <=> dUTP. Reaction R02331 (ndk), as in step 8 of module M00053.
3. dUTP <=> dUMP. dUTP + H2O <=> dUMP + Diphosphate (R02100, EC 3.6.1.23). Catalysed by dUTP diphosphatase: dut (PMm318_A10680).
4. dUMP <=> dTMP. dUMP + 5,10-Methylenetetrahydrofolate <=> Dihydrofolate + dTMP (R02101, EC 2.1.1.45). Catalysed by thymidylate synthase: PMm318_A09130.
5. dTMP <=> dTDP. ATP + dTMP <=> ADP + dTDP (R02094, EC 2.7.4.9). Catalysed by dTMP kinase: tmk (PMm318_A27020).
6. dTDP <=> dTTP. ATP + dTDP <=> ADP + dTTP (R02093, EC 2.7.4.6). Catalysed by nucleoside-diphosphate kinase: ndk.

[Adenine ribonucleotide degradation, AMP => Urate (module M00958, complete in this genome)]
1. AMP <=> IMP. Reaction R00181. No gene is listed for this step.
2. IMP <=> Inosine. IMP + H2O <=> Inosine + Orthophosphate (R01126, EC 3.1.3.5, 3.1.3.-). Catalysed by 5'-nucleotidase: PMm318_A28510; 5'/3'-nucleotidase: surE_1 (PMm318_A23570), surE_2 (PMm318_A52550); GMP/IMP 5'-nucleotidase: yrfG (PMm318_A14360).
3. From the substrate of step 1: AMP <=> Adenosine. AMP + H2O <=> Adenosine + Orthophosphate (R00183, EC 3.1.3.5). Catalysed by 5'-nucleotidase: PMm318_A28510; 5'/3'-nucleotidase: surE_1, surE_2.
4. Adenosine <=> Inosine. Adenosine + H2O <=> Inosine + Ammonia (R01560, EC 3.5.4.4). Catalysed by purine-nucleoside/S-methyl-5'-thioadenosine phosphorylase / adenosine deaminase: pgeF.
5. Inosine <=> Hypoxanthine. Inosine + Orthophosphate <=> Hypoxanthine + alpha-D-Ribose 1-phosphate (R01863, EC 2.4.2.1). Catalysed by purine-nucleoside/S-methyl-5'-thioadenosine phosphorylase / adenosine deaminase: pgeF; purine/pyrimidine-nucleoside phosphorylase: PMm318_A29080.
6. Hypoxanthine <=> Xanthine. Hypoxanthine + NAD+ + H2O <=> Xanthine + NADH + H+ (R01768, EC 1.17.1.4). Catalysed by xanthine dehydrogenase small subunit: xdhA (PMm318_A54460); xanthine dehydrogenase large subunit: xdhB (PMm318_A54470).
7. Xanthine <=> Urate. Xanthine + NAD+ + H2O <=> Urate + NADH + H+ (R02103, EC 1.17.1.4). Catalysed by xanthine dehydrogenase small subunit: xdhA; xanthine dehydrogenase large subunit: xdhB.

[Guanine ribonucleotide biosynthesis, IMP => GDP,GTP (module M00050, complete in this genome)]
1. IMP <=> Xanthosine 5'-phosphate. IMP + NAD+ + H2O <=> Xanthosine 5'-phosphate + NADH + H+ (R01130, EC 1.1.1.205). Catalysed by IMP dehydrogenase: guaB (PMm318_A22130).
2. Xanthosine 5'-phosphate <=> GMP. ATP + Xanthosine 5'-phosphate + Ammonia <=> AMP + Diphosphate + GMP (R01230, EC 6.3.5.2). Catalysed by GMP synthase (glutamine-hydrolysing): guaA (PMm318_A22140). Alternatively: ATP + Xanthosine 5'-phosphate + L-Glutamine + H2O <=> AMP + Diphosphate + GMP + L-Glutamate (R01231, EC 6.3.5.2). Catalysed by GMP synthase (glutamine-hydrolysing): guaA.
3. GMP <=> GDP. ATP + GMP <=> ADP + GDP (R00332, EC 2.7.4.8). Catalysed by guanylate kinase: gmk (PMm318_A10810).
4. GDP <=> GTP. ATP + GDP <=> ADP + GTP (R00330, EC 2.7.4.6). Catalysed by nucleoside-diphosphate kinase: ndk.

[Pyrimidine ribonucleotide biosynthesis, UMP => UDP/UTP,CDP/CTP (module M00052, complete in this genome)]
1. UMP <=> UDP. ATP + UMP <=> ADP + UDP (R00158, EC 2.7.4.22). Catalysed by uridylate kinase: pyrH (PMm318_A23300).
2. UDP <=> UTP. ATP + UDP <=> ADP + UTP (R00156, EC 2.7.4.6). Catalysed by nucleoside-diphosphate kinase: ndk.
3. UTP <=> CTP. ATP + UTP + Ammonia <=> ADP + Orthophosphate + CTP (R00571, EC 6.3.4.2). Catalysed by CTP synthase: PMm318_A23470. Alternatively: ATP + UTP + L-Glutamine + H2O <=> ADP + Orthophosphate + CTP + L-Glutamate (R00573, EC 6.3.4.2). Catalysed by CTP synthase: PMm318_A23470.
4. CTP <=> CDP. ATP + CDP <=> ADP + CTP (R00570, EC 2.7.4.6). Catalysed by nucleoside-diphosphate kinase: ndk.

[Tyrosine degradation, tyrosine => homogentisate (module M00044, complete in this genome)]
1. L-Tyrosine <=> 3-(4-Hydroxyphenyl)pyruvate. L-Tyrosine + 2-Oxoglutarate <=> 3-(4-Hydroxyphenyl)pyruvate + L-Glutamate (R00734, EC 2.6.1.1, 2.6.1.57, 2.6.1.9). Catalysed by aspartate aminotransferase: PMm318_A57340; histidinol-phosphate aminotransferase: hisC_1, hisC_2, PMm318_A39250; aromatic-amino-acid transaminase: PMm318_A30520.
2. 3-(4-Hydroxyphenyl)pyruvate <=> Homogentisate. 3-(4-Hydroxyphenyl)pyruvate + Oxygen <=> Homogentisate + CO2 (R02521, EC 1.13.11.27). Catalysed by 4-hydroxyphenylpyruvate dioxygenase: hppD (PMm318_A40930).
3. Homogentisate <=> 4-Maleylacetoacetate. Homogentisate + Oxygen <=> 4-Maleylacetoacetate (R02519, EC 1.13.11.5). Catalysed by homogentisate 1,2-dioxygenase: hmgA (PMm318_A20820).
4. 4-Maleylacetoacetate <=> 4-Fumarylacetoacetate (R03181, EC 5.2.1.2). Catalysed by maleylacetoacetate isomerase: maiA (PMm318_A20840).
5. 4-Fumarylacetoacetate <=> Acetoacetate + Fumarate. Acetoacetate + Fumarate <=> 4-Fumarylacetoacetate + H2O (R01364, EC 3.7.1.2). Catalysed by fumarylacetoacetase: fahA (PMm318_A20830).

[Histidine degradation, histidine => N-formiminoglutamate => glutamate (module M00045, complete in this genome)]
1. L-Histidine <=> Urocanate. L-Histidine <=> Urocanate + Ammonia (R01168, EC 4.3.1.3). Catalysed by histidine ammonia-lyase: PMm318_A15190, hutH_1 (PMm318_A15200), PMm318_A15950, hutH_2 (PMm318_A39320).
2. Urocanate <=> 4-Imidazolone-5-propanoate. 4-Imidazolone-5-propanoate <=> Urocanate + H2O (R02914, EC 4.2.1.49). Catalysed by urocanate hydratase: hutU_1 (PMm318_A15140), hutU_2 (PMm318_A47640).
3. 4-Imidazolone-5-propanoate <=> N-Formimino-L-glutamate. 4-Imidazolone-5-propanoate + H2O <=> N-Formimino-L-glutamate (R02288, EC 3.5.2.7). Catalysed by imidazolonepropionase: hutI (PMm318_A15220).
4. N-Formimino-L-glutamate <=> N-Formyl-L-glutamate. N-Formimino-L-glutamate + H2O <=> N-Formyl-L-glutamate + Ammonia (R02286, EC 3.5.3.13). Catalysed by formimidoylglutamate deiminase: PMm318_A15100.
5. N-Formyl-L-glutamate <=> L-Glutamate. N-Formyl-L-glutamate + H2O <=> Formate + L-Glutamate (R00525, EC 3.5.1.68). Catalysed by N-formylglutamate deformylase: hutG (PMm318_A15230).

[NAD biosynthesis, aspartate => quinolinate => NAD (module M00115, complete in this genome)]
1. L-Aspartate <=> Iminoaspartate. L-Aspartate + Oxygen <=> Iminoaspartate + Hydrogen peroxide (R00481, EC 1.4.3.16). Catalysed by L-aspartate oxidase: nadB (PMm318_A25370).
2. Iminoaspartate <=> Quinolinate. Quinolinate + 2 H2O + Orthophosphate <=> Iminoaspartate + Glycerone phosphate (R04292, EC 2.5.1.72). Catalysed by quinolinate synthase: nadA (PMm318_A00060).
3. Quinolinate <=> Nicotinate D-ribonucleotide. Nicotinate D-ribonucleotide + Diphosphate + CO2 <=> Quinolinate + 5-Phospho-alpha-D-ribose 1-diphosphate (R03348, EC 2.4.2.19). Catalysed by nicotinate-nucleotide pyrophosphorylase (carboxylating): nadC (PMm318_A19700).
4. Nicotinate D-ribonucleotide <=> Deamino-NAD+. ATP + Nicotinate D-ribonucleotide <=> Diphosphate + Deamino-NAD+ (R03005, EC 2.7.7.18). Catalysed by nicotinate-nucleotide adenylyltransferase: nadD (PMm318_A05240).
5. Deamino-NAD+ <=> NAD+. ATP + Deamino-NAD+ + Ammonia <=> AMP + Diphosphate + NAD+ (R00189, EC 6.3.1.5). Catalysed by NAD+ synthase: nadE (PMm318_A17150).

[Pantothenate biosynthesis, valine/L-aspartate => pantothenate (module M00119, complete in this genome)]
1. L-Valine <=> 3-Methyl-2-oxobutanoic acid. Reaction R01214 (PMm318_A21230, PMm318_A47060), as in step 5 of module M00019.
2. 3-Methyl-2-oxobutanoic acid <=> 2-Dehydropantoate. 5,10-Methylenetetrahydrofolate + 3-Methyl-2-oxobutanoic acid + H2O <=> Tetrahydrofolate + 2-Dehydropantoate (R01226, EC 2.1.2.11). Catalysed by 3-methyl-2-oxobutanoate hydroxymethyltransferase: panB (PMm318_A03590).
3. 2-Dehydropantoate <=> (R)-Pantoate. (R)-Pantoate + NADP+ <=> 2-Dehydropantoate + NADPH + H+ (R02472, EC 1.1.1.169). Catalysed by 2-dehydropantoate 2-reductase: PMm318_A00290, PMm318_A28500.
4. New starting compound: L-Aspartate <=> beta-Alanine. L-Aspartate <=> beta-Alanine + CO2 (R00489, EC 4.1.1.11). Catalysed by aspartate 1-decarboxylase: PMm318_A03610.
5. (R)-Pantoate + beta-Alanine <=> Pantothenate. ATP + (R)-Pantoate + beta-Alanine <=> AMP + Diphosphate + Pantothenate (R02473, EC 6.3.2.1). Catalysed by pantoate--beta-alanine ligase: panC (PMm318_A03600).

[Coenzyme A biosynthesis, pantothenate => CoA (module M00120, complete in this genome)]
1. Pantothenate <=> D-4'-Phosphopantothenate. ATP + Pantothenate <=> ADP + D-4'-Phosphopantothenate (R03018, EC 2.7.1.33). Catalysed by type III pantothenate kinase: PMm318_A06390.
2. D-4'-Phosphopantothenate <=> (R)-4'-Phosphopantothenoyl-L-cysteine. CTP + D-4'-Phosphopantothenate + L-Cysteine <=> CMP + Diphosphate + (R)-4'-Phosphopantothenoyl-L-cysteine (R04231, EC 6.3.2.5). Catalysed by phosphopantothenoylcysteine decarboxylase / phosphopantothenate---cysteine ligase: coaBC (PMm318_A10670).
3. (R)-4'-Phosphopantothenoyl-L-cysteine <=> Pantetheine 4'-phosphate. (R)-4'-Phosphopantothenoyl-L-cysteine <=> Pantetheine 4'-phosphate + CO2 (R03269, EC 4.1.1.36). Catalysed by phosphopantothenoylcysteine decarboxylase / phosphopantothenate---cysteine ligase: coaBC.
4. Pantetheine 4'-phosphate <=> Dephospho-CoA. ATP + Pantetheine 4'-phosphate <=> Diphosphate + Dephospho-CoA (R03035, EC 2.7.7.3). Catalysed by pantetheine-phosphate adenylyltransferase: coaD (PMm318_A08910).
5. Dephospho-CoA <=> CoA. ATP + Dephospho-CoA <=> ADP + CoA (R00130, EC 2.7.1.24). Catalysed by dephospho-CoA kinase: coaE (PMm318_A03710).

[Biotin biosynthesis, pimeloyl-ACP/CoA => biotin (module M00123, complete in this genome)]
1. Pimeloyl-[acyl-carrier protein] <=> 8-Amino-7-oxononanoate. Pimeloyl-[acyl-carrier protein] + L-Alanine <=> 8-Amino-7-oxononanoate + Acyl-carrier protein + CO2 (R10124, EC 2.3.1.47). Catalysed by 8-amino-7-oxononanoate synthase: bioF (PMm318_A07180).
2. New starting compound: Pimeloyl-CoA <=> 8-Amino-7-oxononanoate. Pimeloyl-CoA + L-Alanine <=> 8-Amino-7-oxononanoate + CoA + CO2 (R03210, EC 2.3.1.47). Catalysed by 8-amino-7-oxononanoate synthase: bioF.
3. 8-Amino-7-oxononanoate <=> 7,8-Diaminononanoate. S-Adenosyl-L-methionine + 8-Amino-7-oxononanoate <=> S-Adenosyl-4-methylthio-2-oxobutanoate + 7,8-Diaminononanoate (R03231, EC 2.6.1.62). Catalysed by adenosylmethionine---8-amino-7-oxononanoate aminotransferase: PMm318_A08270.
4. 7,8-Diaminononanoate <=> Dethiobiotin. ATP + 7,8-Diaminononanoate + CO2 <=> ADP + Orthophosphate + Dethiobiotin (R03182, EC 6.3.3.3). Catalysed by dethiobiotin synthetase: bioD (PMm318_A07150).
5. Dethiobiotin <=> Biotin. Dethiobiotin + Sulfur donor + 2 S-Adenosyl-L-methionine + 2 e- + 2 H+ <=> Biotin + 2 L-Methionine + 2 5'-Deoxyadenosine (R01078, EC 2.8.1.6). Catalysed by biotin synthase: bioB (PMm318_A07200).

[Galactonate degradation, De Ley-Doudoroff pathway, galactonate => glycerate-3P (module M00552, complete in this genome)]
1. D-Galactonate <=> 2-Dehydro-3-deoxy-D-galactonate. D-Galactonate <=> 2-Dehydro-3-deoxy-D-galactonate + H2O (R03033, EC 4.2.1.6). Catalysed by galactonate dehydratase: dgoD (PMm318_A27260), PMm318_A49340.
2. 2-Dehydro-3-deoxy-D-galactonate <=> 2-Dehydro-3-deoxy-6-phospho-D-galactonate. ATP + 2-Dehydro-3-deoxy-D-galactonate <=> ADP + 2-Dehydro-3-deoxy-6-phospho-D-galactonate (R03387, EC 2.7.1.58). Catalysed by 2-dehydro-3-deoxygalactonokinase: PMm318_A27240.
3. 2-Dehydro-3-deoxy-6-phospho-D-galactonate <=> D-Glyceraldehyde 3-phosphate. 2-Dehydro-3-deoxy-6-phospho-D-galactonate <=> Pyruvate + D-Glyceraldehyde 3-phosphate (R01064, EC 4.1.2.21). Catalysed by 2-dehydro-3-deoxyphosphogalactonate aldolase: PMm318_A27250.
4. D-Glyceraldehyde 3-phosphate <=> 3-Phospho-D-glyceroyl phosphate. Reaction R01061 (PMm318_A30120, gap), as in step 5 of module M00003.
5. 3-Phospho-D-glyceroyl phosphate <=> 3-Phospho-D-glycerate. Reaction R01512 (PMm318_A08060), as in step 4 of module M00003.

[Arginine succinyltransferase pathway, arginine => glutamate (module M00879, complete in this genome)]
1. L-Arginine <=> N2-Succinyl-L-arginine. Succinyl-CoA + L-Arginine <=> CoA + N2-Succinyl-L-arginine (R00832, EC 2.3.1.109). Catalysed by arginine N-succinyltransferase: astA_1 (PMm318_A32450), aruF_1 (PMm318_A32460), astA_2 (PMm318_A59540), aruF_2 (PMm318_A59550).
2. N2-Succinyl-L-arginine <=> N2-Succinyl-L-ornithine. N2-Succinyl-L-arginine + 2 H2O <=> N2-Succinyl-L-ornithine + CO2 + 2 Ammonia (R04189, EC 3.5.3.23). Catalysed by succinylarginine dihydrolase: astB (PMm318_A59520).
3. N2-Succinyl-L-ornithine <=> N-Succinyl-L-glutamate 5-semialdehyde. N2-Succinyl-L-ornithine + 2-Oxoglutarate <=> N-Succinyl-L-glutamate 5-semialdehyde + L-Glutamate (R04217, EC 2.6.1.81). Catalysed by succinylornithine aminotransferase: PMm318_A59560.
4. N-Succinyl-L-glutamate 5-semialdehyde <=> N-Succinyl-L-glutamate. N-Succinyl-L-glutamate 5-semialdehyde + NAD+ + H2O <=> N-Succinyl-L-glutamate + NADH + H+ (R05049, EC 1.2.1.71). Catalysed by succinylglutamic semialdehyde dehydrogenase: astD (PMm318_A59530).
5. N-Succinyl-L-glutamate <=> L-Glutamate. N-Succinyl-L-glutamate + H2O <=> L-Glutamate + Succinate (R00411, EC 3.5.1.96). Catalysed by succinylglutamate desuccinylase: astE (PMm318_A59500).

[Molybdenum cofactor biosynthesis, GTP => molybdenum cofactor (module M00880, complete in this genome)]
1. GTP <=> (8S)-3',8-Cyclo-7,8-dihydroguanosine 5'-triphosphate. GTP + S-Adenosyl-L-methionine + Reduced acceptor <=> (8S)-3',8-Cyclo-7,8-dihydroguanosine 5'-triphosphate + 5'-Deoxyadenosine + L-Methionine + Acceptor (R09394, EC 4.1.99.22). Catalysed by GTP 3',8-cyclase: moaA_1 (PMm318_A27070), moaA_2 (PMm318_A47490).
2. (8S)-3',8-Cyclo-7,8-dihydroguanosine 5'-triphosphate <=> Precursor Z. (8S)-3',8-Cyclo-7,8-dihydroguanosine 5'-triphosphate + H2O <=> Precursor Z + Diphosphate (R11372, EC 4.6.1.17). Catalysed by cyclic pyranopterin monophosphate synthase: moaC (PMm318_A01780).
3. Precursor Z <=> Molybdopterin. Precursor Z + 2 Thiocarboxy-[sulfur-carrier protein] <=> Molybdopterin + 2 Sulfur-carrier protein (R09395, EC 2.8.1.12). Catalysed by molybdopterin synthase catalytic subunit: moaE (PMm318_A01760).
4. Molybdopterin <=> Adenylated molybdopterin. ATP + Molybdopterin <=> Diphosphate + Adenylated molybdopterin (R09726, EC 2.7.7.75). Catalysed by molybdopterin adenylyltransferase: moaB (PMm318_A28990).
5. Adenylated molybdopterin <=> Molybdoenzyme molybdenum cofactor. Adenylated molybdopterin + Molybdate <=> Molybdoenzyme molybdenum cofactor + AMP + H2O (R09735, EC 2.10.1.1). Catalysed by molybdopterin molybdotransferase: PMm318_A29000.

[Methionine degradation (module M00035, complete in this genome)]
1. L-Methionine <=> S-Adenosyl-L-methionine. Reaction R00177 (metK), as in step 1 of module M00034.
2. S-Adenosyl-L-methionine <=> S-Adenosyl-L-homocysteine. S-Adenosyl-L-methionine + DNA cytosine <=> S-Adenosyl-L-homocysteine + 5-Methylcytosine in DNA (R04858, EC 2.1.1.37). Catalysed by DNA (cytosine-5)-methyltransferase 1: PMm318_A30910.
3. S-Adenosyl-L-homocysteine <=> L-Homocysteine. S-Adenosyl-L-homocysteine + H2O <=> Adenosine + L-Homocysteine (R00192, EC 3.13.2.1). Catalysed by adenosylhomocysteinase: ahcY (PMm318_A08200).
4. L-Serine + L-Homocysteine <=> L-Cystathionine. L-Serine + L-Homocysteine <=> L-Cystathionine + H2O (R01290, EC 4.2.1.22). Catalysed by cystathionine beta-synthase: PMm318_A35710, PMm318_A38130.

[Adenine ribonucleotide biosynthesis, IMP => ADP,ATP (module M00049, complete in this genome)]
1. IMP <=> N6-(1,2-Dicarboxyethyl)-AMP. GTP + IMP + L-Aspartate <=> GDP + Orthophosphate + N6-(1,2-Dicarboxyethyl)-AMP (R01135, EC 6.3.4.4). Catalysed by adenylosuccinate synthase: PMm318_A16980.
2. N6-(1,2-Dicarboxyethyl)-AMP <=> AMP. N6-(1,2-Dicarboxyethyl)-AMP <=> Fumarate + AMP (R01083, EC 4.3.2.2). Catalysed by adenylosuccinate lyase: purB.
3. AMP <=> ADP. ATP + AMP <=> 2 ADP (R00127, EC 2.7.4.3). Catalysed by adenylate kinase: adk (PMm318_A22990).
4. ADP <=> ATP. ATP + NDP <=> ADP + Nucleoside triphosphate (R00331, EC 2.7.4.6). Catalysed by nucleoside-diphosphate kinase: ndk.

[Polyamine biosynthesis, arginine => agmatine => putrescine => spermidine (module M00133, complete in this genome)]
1. L-Arginine <=> Agmatine. L-Arginine <=> Agmatine + CO2 (R00566, EC 4.1.1.19). Catalysed by arginine decarboxylase: ldcA (PMm318_A46110); arginine decarboxylase: speA (PMm318_A18030).
2. Agmatine <=> Putrescine. Agmatine + H2O <=> Putrescine + Urea (R01157, EC 3.5.3.11). Catalysed by agmatinase: speB_1 (PMm318_A44940), speB_2 (PMm318_A50260).
3. New starting compound: S-Adenosyl-L-methionine <=> S-Adenosylmethioninamine. Reaction R00178 (speD), as in step 2 of module M00034.
4. S-Adenosylmethioninamine + Putrescine <=> Spermidine. Reaction R01920 (speE), as in step 3 of module M00034.

[CMP-KDO biosynthesis, ribulose-5P => CMP-KDO (module M00063, complete in this genome)]
1. D-Ribulose 5-phosphate <=> D-Arabinose 5-phosphate. D-Arabinose 5-phosphate <=> D-Ribulose 5-phosphate (R01530, EC 5.3.1.13). Catalysed by arabinose-5-phosphate isomerase: PMm318_A20350, PMm318_A29770.
2. D-Arabinose 5-phosphate <=> 3-Deoxy-D-manno-octulosonate 8-phosphate. 3-Deoxy-D-manno-octulosonate 8-phosphate + Orthophosphate <=> Phosphoenolpyruvate + D-Arabinose 5-phosphate + H2O (R03254, EC 2.5.1.55). Catalysed by 2-dehydro-3-deoxyphosphooctonate aldolase (KDO 8-P synthase): kdsA (PMm318_A23480).
3. 3-Deoxy-D-manno-octulosonate 8-phosphate <=> 3-Deoxy-D-manno-octulosonate. 3-Deoxy-D-manno-octulosonate 8-phosphate + H2O <=> 3-Deoxy-D-manno-octulosonate + Orthophosphate (R03350, EC 3.1.3.45). Catalysed by 3-deoxy-D-manno-octulosonate 8-phosphate phosphatase (KDO 8-P phosphatase): PMm318_A20340.
4. 3-Deoxy-D-manno-octulosonate <=> CMP-3-deoxy-D-manno-octulosonate. CTP + 3-Deoxy-D-manno-octulosonate <=> Diphosphate + CMP-3-deoxy-D-manno-octulosonate (R03351, EC 2.7.7.38). Catalysed by 3-deoxy-manno-octulosonate cytidylyltransferase (CMP-KDO synthetase): kdsB (PMm318_A26810).

[Entner-Doudoroff pathway, glucose-6P => glyceraldehyde-3P + pyruvate (module M00008, complete in this genome)]
1. beta-D-Glucose 6-phosphate <=> D-Glucono-1,5-lactone 6-phosphate. Reaction R02736 (zwf_1, zwf_2), as in step 1 of module M00004.
2. D-Glucono-1,5-lactone 6-phosphate <=> 6-Phospho-D-gluconate. Reaction R02035 (pgl, PMm318_A45900), as in step 2 of module M00004.
3. 6-Phospho-D-gluconate <=> 2-Dehydro-3-deoxy-6-phospho-D-gluconate. 6-Phospho-D-gluconate <=> 2-Dehydro-3-deoxy-6-phospho-D-gluconate + H2O (R02036, EC 4.2.1.12). Catalysed by phosphogluconate dehydratase: edd (PMm318_A60430).
4. 2-Dehydro-3-deoxy-6-phospho-D-gluconate <=> D-Glyceraldehyde 3-phosphate + Pyruvate (R05605, EC 4.1.2.14). Catalysed by 2-dehydro-3-deoxyphosphogluconate aldolase / (4S)-4-hydroxy-2-oxoglutarate aldolase: PMm318_A60280.

[Assimilatory sulfate reduction, sulfate => H2S (module M00176, complete in this genome)]
1. Sulfate <=> Adenylyl sulfate. ATP + Sulfate <=> Diphosphate + Adenylyl sulfate (R00529, EC 2.7.7.4). Catalysed by bifunctional enzyme CysN/CysC: cysN (PMm318_A20500); sulfate adenylyltransferase subunit 2: cysD (PMm318_A20490).
2. Adenylyl sulfate <=> 3'-Phosphoadenylyl sulfate. ATP + Adenylyl sulfate <=> ADP + 3'-Phosphoadenylyl sulfate (R00509, EC 2.7.1.25). Catalysed by adenylylsulfate kinase: cysC (PMm318_A48410); bifunctional enzyme CysN/CysC: cysN.
3. 3'-Phosphoadenylyl sulfate <=> Sulfite. Thioredoxin + 3'-Phosphoadenylyl sulfate <=> Thioredoxin disulfide + Sulfite + Adenosine 3',5'-bisphosphate (R02021, EC 1.8.4.8). Catalysed by phosphoadenosine phosphosulfate reductase: PMm318_A54850.
4. Sulfite <=> Hydrogen sulfide. Hydrogen sulfide + 3 NADP+ + 3 H2O <=> Sulfite + 3 NADPH + 3 H+ (R00858, EC 1.8.1.2). Catalysed by sulfite reductase (NADPH) flavoprotein alpha-component: PMm318_A19810, PMm318_A33880; sulfite reductase (NADPH) hemoprotein beta-component: PMm318_A38750, PMm318_A45630.

[Glycine cleavage system (module M00621, complete in this genome)]
1. Glycine + Lipoylprotein <=> [Protein]-S8-aminomethyldihydrolipoyllysine + CO2 (R03425, EC 1.4.4.2). Catalysed by glycine cleavage system P protein (glycine dehydrogenase): gcvP_1 (PMm318_A00010), gcvP_2 (PMm318_A09660), gcvP_3 (PMm318_A50300).
2. [Protein]-S8-aminomethyldihydrolipoyllysine + Tetrahydrofolate <=> Dihydrolipoylprotein + 5,10-Methylenetetrahydrofolate + Ammonia (R04125, EC 2.1.2.10). Catalysed by glycine cleavage system T protein (aminomethyltransferase): gcvT_1 (PMm318_A00030), gcvT_2 (PMm318_A09690).
3. Dihydrolipoylprotein <=> Lipoylprotein. Dihydrolipoylprotein + NAD+ <=> Lipoylprotein + NADH + H+ (R03815, EC 1.8.1.4). Catalysed by dihydrolipoyl dehydrogenase: lpdA_1, lpdA_2, lpdA_3.
4. From the substrate of step 2: Glycine + Tetrahydrofolate <=> Ammonia + 5,10-Methylenetetrahydrofolate. Glycine + Tetrahydrofolate + NAD+ <=> 5,10-Methylenetetrahydrofolate + Ammonia + CO2 + NADH + H+ (R01221, EC 1.4.1.27). Catalysed by glycine cleavage system P protein (glycine dehydrogenase): gcvP_1, gcvP_2, gcvP_3; dihydrolipoyl dehydrogenase: lpdA_1, lpdA_2, lpdA_3; glycine cleavage system T protein (aminomethyltransferase): gcvT_1, gcvT_2; glycine cleavage system H protein: gcvH_1 (PMm318_A09680), gcvH_2 (PMm318_A50290).

[Catechol ortho-cleavage, catechol => 3-oxoadipate (module M00568, complete in this genome)]
1. Catechol <=> cis,cis-Muconate. Catechol + Oxygen <=> cis,cis-Muconate (R00817, EC 1.13.11.1). Catalysed by catechol 1,2-dioxygenase: catA (PMm318_A33210).
2. cis,cis-Muconate <=> (S)-5-Oxo-2,5-dihydrofuran-2-acetate (R06989, EC 5.5.1.1). Catalysed by muconate cycloisomerase: PMm318_A33190.
3. (S)-5-Oxo-2,5-dihydrofuran-2-acetate <=> 2-Oxo-2,3-dihydrofuran-5-acetate (R06990, EC 5.3.3.4). Catalysed by muconolactone D-isomerase: catC (PMm318_A33200).
4. 2-Oxo-2,3-dihydrofuran-5-acetate <=> 3-Oxoadipate. 2-Oxo-2,3-dihydrofuran-5-acetate + H2O <=> 3-Oxoadipate (R02991, EC 3.1.1.24). Catalysed by 3-oxoadipate enol-lactonase: pcaD (PMm318_A24520), PMm318_A58770.

[Leucine biosynthesis, 2-oxoisovalerate => 2-oxoisocaproate (module M00432, complete in this genome)]
1. 3-Methyl-2-oxobutanoic acid + Acetyl-CoA <=> alpha-Isopropylmalate. alpha-Isopropylmalate + CoA <=> Acetyl-CoA + 3-Methyl-2-oxobutanoic acid + H2O (R01213, EC 2.3.3.13). Catalysed by 2-isopropylmalate synthase: leuA (PMm318_A21850).
2. alpha-Isopropylmalate => (2R,3S)-3-Isopropylmalate. alpha-Isopropylmalate <=> 2-Isopropylmaleate + H2O (R03968, EC 4.2.1.33). Catalysed by 3-isopropylmalate/(R)-2-methylmalate dehydratase large subunit: leuC (PMm318_A30640); 3-isopropylmalate/(R)-2-methylmalate dehydratase small subunit: leuD (PMm318_A30650). Then: (2R,3S)-3-Isopropylmalate <=> 2-Isopropylmaleate + H2O (R04001, EC 4.2.1.33). Catalysed by 3-isopropylmalate/(R)-2-methylmalate dehydratase large subunit: leuC; 3-isopropylmalate/(R)-2-methylmalate dehydratase small subunit: leuD.
3. (2R,3S)-3-Isopropylmalate <=> 4-Methyl-2-oxopentanoate. (2R,3S)-3-Isopropylmalate + NAD+ <=> (2S)-2-Isopropyl-3-oxosuccinate + NADH + H+ (R04426, EC 1.1.1.85). Catalysed by 3-isopropylmalate dehydrogenase: leuB (PMm318_A30670). Then: 4-Methyl-2-oxopentanoate + CO2 <=> (2S)-2-Isopropyl-3-oxosuccinate (R01652). Non-enzymatic.

[Fatty acid biosynthesis, initiation (module M00082, complete in this genome)]
1. Acetyl-CoA <=> Malonyl-CoA. ATP + Acetyl-CoA + HCO3- <=> ADP + Orthophosphate + Malonyl-CoA (R00742, EC 6.4.1.2). Catalysed by acetyl-CoA carboxylase, biotin carboxylase subunit: accC (PMm318_A17940), PMm318_A48240; acetyl-CoA carboxylase carboxyl transferase subunit alpha: accA (PMm318_A23440); acetyl-CoA carboxylase carboxyl transferase subunit beta: accD (PMm318_A30730); acetyl-CoA carboxylase biotin carboxyl carrier protein: accB (PMm318_A17950), PMm318_A48250.
2. Malonyl-CoA <=> Malonyl-[acyl-carrier protein]. Malonyl-CoA + Acyl-carrier protein <=> CoA + Malonyl-[acyl-carrier protein] (R01626, EC 2.3.1.39). Catalysed by [acyl-carrier-protein] S-malonyltransferase: fabD (PMm318_A26960).
3. From the substrate of step 1: Acetyl-CoA <=> Acetyl-[acyl-carrier protein]. Reaction R01624. No gene is listed for this step.
4. Acetyl-[acyl-carrier protein] + Malonyl-[acyl-carrier protein] <=> Acetoacetyl-[acp]. Reaction R04355 (PMm318_A15870, fabB, PMm318_A15840, fabF_1, fabF_2), as in step 1 of module M00083.
  Alternative to steps 3-4: Acetyl-CoA + Malonyl-[acyl-carrier protein] <=> Acetoacetyl-[acp]. Acetyl-CoA + Malonyl-[acyl-carrier protein] <=> Acetoacetyl-[acp] + CoA + CO2 (R10707, EC 2.3.1.180). Catalysed by 3-oxoacyl-[acyl-carrier-protein] synthase III: PMm318_A57080.

[dTDP-L-Rha biosynthesis, Glc-1P => dTDP-L-Rha (module M00793, complete in this genome)]
1. D-Glucose 1-phosphate <=> dTDP-glucose. dTTP + D-Glucose 1-phosphate <=> Diphosphate + dTDP-glucose (R02328, EC 2.7.7.24). Catalysed by glucose-1-phosphate thymidylyltransferase: rfbA (PMm318_A27830).
2. dTDP-glucose <=> dTDP-4-oxo-6-deoxy-D-glucose. dTDP-glucose <=> dTDP-4-oxo-6-deoxy-D-glucose + H2O (R06513, EC 4.2.1.46). Catalysed by dTDP-glucose 4,6-dehydratase: rfbB (PMm318_A27810).
3. dTDP-4-oxo-6-deoxy-D-glucose <=> dTDP-4-dehydro-beta-L-rhamnose (R06514, EC 5.1.3.13). Catalysed by dTDP-4-dehydrorhamnose 3,5-epimerase: rfbC_1 (PMm318_A14420), rfbC_2 (PMm318_A28190), rfbC_3 (PMm318_A57200).
4. dTDP-4-dehydro-beta-L-rhamnose <=> dTDP-L-rhamnose. dTDP-L-rhamnose + NADP+ <=> dTDP-4-dehydro-beta-L-rhamnose + NADPH + H+ (R02777, EC 1.1.1.133). Catalysed by dTDP-4-dehydrorhamnose reductase: PMm318_A05810, rfbD (PMm318_A27820).

[Lipoic acid biosynthesis, plants and bacteria, octanoyl-ACP => dihydrolipoyl-E2/H (module M00881, complete in this genome)]
1. Octanoyl-[acp] <=> [Lipoyl-carrier protein E2]-N6-octanoyl-L-lysine. Octanoyl-[acp] + Lipoyl-carrier protein E2 <=> [Lipoyl-carrier protein E2]-N6-octanoyl-L-lysine + Acyl-carrier protein (R12427, EC 2.3.1.181). Catalysed by lipoyl(octanoyl) transferase: lipB (PMm318_A05150).
2. [Lipoyl-carrier protein E2]-N6-octanoyl-L-lysine <=> Enzyme N6-(dihydrolipoyl)lysine. [Lipoyl-carrier protein E2]-N6-octanoyl-L-lysine + [Fe-S] cluster scaffold protein carrying a [4Fe-4S]2+ cluster + 2 S-Adenosyl-L-methionine + 2 Reduced [2Fe-2S] ferredoxin + 8 H+ <=> Enzyme N6-(dihydrolipoyl)lysine + [Fe-S] cluster scaffold protein + 2 Hydrogen sulfide + 4 Fe2+ + 2 L-Methionine + 2 5'-Deoxyadenosine + 2 Oxidized [2Fe-2S] ferredoxin (R12423, EC 2.8.1.8). Catalysed by lipoyl synthase: lipA_1 (PMm318_A05140), lipA_2 (PMm318_A50320).
3. From the substrate of step 1: Octanoyl-[acp] <=> [Glycine cleavage system H]-N6-octanoyl-L-lysine. Octanoyl-[acp] + Glycine cleavage system H <=> [Glycine cleavage system H]-N6-octanoyl-L-lysine + Acyl-carrier protein (R12428, EC 2.3.1.181). Catalysed by lipoyl(octanoyl) transferase: lipB.
4. [Glycine cleavage system H]-N6-octanoyl-L-lysine <=> Dihydrolipoylprotein. [Glycine cleavage system H]-N6-octanoyl-L-lysine + [Fe-S] cluster scaffold protein carrying a [4Fe-4S]2+ cluster + 2 S-Adenosyl-L-methionine + 2 Reduced [2Fe-2S] ferredoxin + 8 H+ <=> Dihydrolipoylprotein + [Fe-S] cluster scaffold protein + 2 Hydrogen sulfide + 4 Fe2+ + 2 L-Methionine + 2 5'-Deoxyadenosine + 2 Oxidized [2Fe-2S] ferredoxin (R12424, EC 2.8.1.8). Catalysed by lipoyl synthase: lipA_1, lipA_2.

[Hydroxyproline degradation, trans-4-hydroxy-L-proline => 2-oxoglutarate (module M00948, complete in this genome)]
1. Hydroxyproline <=> cis-4-Hydroxy-D-proline (R03296, EC 5.1.1.8). Catalysed by 4-hydroxyproline epimerase: PMm318_A34710, PMm318_A48430.
2. cis-4-Hydroxy-D-proline <=> 1-Pyrroline-4-hydroxy-2-carboxylate. cis-4-Hydroxy-D-proline + Acceptor <=> 1-Pyrroline-4-hydroxy-2-carboxylate + Reduced acceptor (R11428, EC 1.5.99.-). Catalysed by D-hydroxyproline dehydrogenase subunit beta: lhpB (PMm318_A48440); D-hydroxyproline dehydrogenase subunit alpha: PMm318_A48460; D-hydroxyproline dehydrogenase subunit gamma: PMm318_A48450.
3. 1-Pyrroline-4-hydroxy-2-carboxylate <=> 2,5-Dioxopentanoate. 1-Pyrroline-4-hydroxy-2-carboxylate + H2O <=> 2,5-Dioxopentanoate + Ammonia (R02280, EC 3.5.4.22). Catalysed by 1-pyrroline-4-hydroxy-2-carboxylate deaminase: PMm318_A48580.
4. 2,5-Dioxopentanoate <=> 2-Oxoglutarate. 2,5-Dioxopentanoate + NADP+ + H2O <=> 2-Oxoglutarate + NADPH + H+ (R00264, EC 1.2.1.26, 1.2.1.3). Catalysed by aldehyde dehydrogenase (NAD+): PMm318_A41750, dhaS (PMm318_A50780); 2,5-dioxopentanoate dehydrogenase: PMm318_A26510, PMm318_A35400, PMm318_A43210, PMm318_A45920, PMm318_A48600.

[Guanine ribonucleotide degradation, GMP => Urate (module M00959, complete in this genome)]
1. GMP <=> Guanosine. GMP + H2O <=> Guanosine + Orthophosphate (R01227, EC 3.1.3.5, 3.1.3.-). Catalysed by 5'-nucleotidase: PMm318_A28510; 5'/3'-nucleotidase: surE_1, surE_2; GMP/IMP 5'-nucleotidase: yrfG.
2. Guanosine <=> Guanine. Guanosine + Orthophosphate <=> Guanine + alpha-D-Ribose 1-phosphate (R02147, EC 2.4.2.1). Catalysed by purine-nucleoside/S-methyl-5'-thioadenosine phosphorylase / adenosine deaminase: pgeF; purine/pyrimidine-nucleoside phosphorylase: PMm318_A29080.
3. Guanine <=> Xanthine. Guanine + H2O <=> Xanthine + Ammonia (R01676, EC 3.5.4.3). Catalysed by guanine deaminase: guaD (PMm318_A54490).
4. Xanthine <=> Urate. Reaction R02103 (xdhA, xdhB), as in step 7 of module M00958.

[UDP-GalNAcA biosynthesis, UDP-GlcNAc => UDP-GalNAcA (module M01036, complete in this genome)]
1. UDP-N-acetyl-alpha-D-glucosamine <=> UDP-N-acetyl-2-amino-2-deoxy-D-glucuronate. UDP-N-acetyl-alpha-D-glucosamine + 2 NAD+ + H2O <=> UDP-N-acetyl-2-amino-2-deoxy-D-glucuronate + 2 NADH + 2 H+ (R00421, EC 1.1.1.136). Catalysed by UDP-N-acetyl-D-glucosamine/UDP-N-acetyl-D-galactosamine dehydrogenase: PMm318_A27910.
2. UDP-N-acetyl-2-amino-2-deoxy-D-glucuronate <=> UDP-N-acetyl-D-galactosaminuronic acid (R08706, EC 5.1.3.45). Catalysed by UDP-N-acetylglucosamine/UDP-N-acetyl-alpha-D-glucosaminouronate 4-epimerase: PMm318_A27900.
3. From the substrate of step 1: UDP-N-acetyl-alpha-D-glucosamine <=> UDP-N-acetyl-D-galactosamine (R00418, EC 5.1.3.7). Catalysed by UDP-N-acetylglucosamine/UDP-N-acetyl-alpha-D-glucosaminouronate 4-epimerase: PMm318_A27900.
4. UDP-N-acetyl-D-galactosamine <=> UDP-N-acetyl-D-galactosaminuronic acid. UDP-N-acetyl-D-galactosamine + 2 NAD+ + H2O <=> UDP-N-acetyl-D-galactosaminuronic acid + 2 NADH + 2 H+ (R06894, EC 1.1.1.-). Catalysed by UDP-N-acetyl-D-glucosamine/UDP-N-acetyl-D-galactosamine dehydrogenase: PMm318_A27910.

[UDP-MurNAc biosynthesis, anhMurNAc => UDP-MurNAc (module M00996, complete in this genome)]
1. 1,6-Anhydro-N-acetyl-beta-muramate <=> N-Acetylmuramic acid 6-phosphate. ATP + 1,6-Anhydro-N-acetyl-beta-muramate + H2O <=> ADP + N-Acetylmuramic acid 6-phosphate (R12755, EC 2.7.1.170). Catalysed by anhydro-N-acetylmuramic acid kinase: PMm318_A06430.
2. N-Acetylmuramic acid 6-phosphate <=> N-Acetylmuramate. N-Acetylmuramic acid 6-phosphate + H2O <=> N-Acetylmuramate + Orthophosphate (R11785, EC 3.1.3.105). Catalysed by N-acetyl-D-muramate 6-phosphate phosphatase: mupP (PMm318_A27670).
3. N-Acetylmuramate <=> N-Acetylmuramic acid alpha-1-phosphate. N-Acetylmuramate + ATP <=> N-Acetylmuramic acid alpha-1-phosphate + ADP (R11024, EC 2.7.1.221). Catalysed by N-acetylmuramate 1-kinase: PMm318_A06720, PMm318_A37110.
4. N-Acetylmuramic acid alpha-1-phosphate <=> UDP-N-acetylmuramate. N-Acetylmuramic acid alpha-1-phosphate + UTP <=> UDP-N-acetylmuramate + Diphosphate (R11025, EC 2.7.7.99). Catalysed by N-acetyl-alpha-D-muramate 1-phosphate uridylyltransferase: PMm318_A06710.

[Serine biosynthesis, glycerate-3P => serine (module M00020, complete in this genome)]
1. 3-Phospho-D-glycerate <=> 3-Phosphonooxypyruvate. 3-Phospho-D-glycerate + NAD+ <=> 3-Phosphonooxypyruvate + NADH + H+ (R01513, EC 1.1.1.95). Catalysed by D-3-phosphoglycerate dehydrogenase / 2-oxoglutarate reductase: serA (PMm318_A09280).
2. 3-Phosphonooxypyruvate <=> O-Phospho-L-serine. O-Phospho-L-serine + 2-Oxoglutarate <=> 3-Phosphonooxypyruvate + L-Glutamate (R04173, EC 2.6.1.52). Catalysed by phosphoserine aminotransferase: serC.
3. O-Phospho-L-serine <=> L-Serine. O-Phospho-L-serine + H2O <=> L-Serine + Orthophosphate (R00582, EC 3.1.3.3). Catalysed by phosphoserine phosphatase: serB (PMm318_A16750); phosphoserine / homoserine phosphotransferase: thrH.

[Phenylalanine biosynthesis, chorismate => phenylpyruvate => phenylalanine (module M00024, complete in this genome)]
1. Chorismate <=> Prephenate (R01715, EC 5.4.99.5). Catalysed by chorismate mutase: PMm318_A50110; chorismate mutase / prephenate dehydratase: pheA (PMm318_A27730).
